One subsystem of SRR9222208.asm1 (Gibbons-Lab/2021_microbiome_course_data), a genome-scale metabolic model of an organism or community that the file does not name: 6 reactions and 2 genes.
The model file names no subsystems; reactions are grouped by the subsystem or pathway that their identifiers have in BiGG, VMH, KEGG or MetaCyc, so a group may be only a fragment of its pathway.

reaction | equation | compartment | EC | gene rule | PMID
Dihydropyrimidinase (5,6-dihydrouracil) | 5,6-dihydrouracil + H2O → N-Carbamoyl-beta-alanine + H+ | cytosol | 3.5.2.2 | k141_1216_159 | -
B-ureidopropionase | N-Carbamoyl-beta-alanine + H2O + 2 H+ → Beta-Alanine + CO2 + Ammonium | cytosol | 3.5.1.6 | - | -
Dihydropyrimidinase (dihydrothymine) | 5,6-Dihydrothymine + H2O → 3-Ureidoisobutyrate + H+ | cytosol | 3.5.2.2 | k141_1216_159 | -
Beta-ureidopropionase (D-3-amino-isobutanoate forming) | 3-Ureidoisobutyrate + H2O + 2 H+ → D-3-Amino-isobutanoate + CO2 + Ammonium | cytosol | - | - | -
Dihydrouracil dehydrogenase (NADP) | 5,6-dihydrouracil + NADP+ ⇌ H+ + NADPH + Uracil | cytosol | 1.3.1.2 | k141_210_9 | -
Dihydrothymin dehydrogenase (NADP) | 5,6-Dihydrothymine + NADP+ ⇌ H+ + NADPH + Thymine | cytosol | 1.3.1.2 | k141_210_9 | -

Subsystem: Pyrimidine catabolism